B_producta (DriesClose/Validation-PaRMMoSaHN): mannitol cycle
Organism: an organism or community that the file does not name
3 reactions and 1 gene.

- ATP + D-Fructose → H+ + ADP + D-fructose-6-phosphate in the cytosol. ATP:D-fructose 6-phosphotransferase (EC 2.7.1.4), encoded by OCPOBL_15080.
- ATP + D-Fructose → H+ + ADP + 6-O-phosphonato-beta-D-fructofuranose in the cytosol. ATP:D-fructose 6-phosphotransferase (EC 2.7.1.4), encoded by OCPOBL_15080.
- ATP + FRUCTOSE → H+ + ADP + 6-O-phosphonato-beta-D-fructofuranose in the cytosol. ATP:D-fructose 6-phosphotransferase (EC 2.7.1.4), encoded by OCPOBL_15080.